beta-Alanine metabolism in Pseudomonas putida (strain KT2440)
Subsystem of Path2Models BMID000000141875, a genome-scale metabolic model of Pseudomonas putida (strain KT2440). It holds 13 reactions and 29 genes.
The model assigns no subsystems; reactions are grouped by the KEGG pathway of their KEGG reaction, so a group may be only a fragment of its pathway. Arrows are two-way because the pipeline did not curate directions.

reaction | equation | compartment | EC | gene rule | PMID
5,6-Dihydrouracil:NADP+ oxidoreductase | H(+) + uracil + NADPH <=> NADP(+) + 5,6-dihydrouracil | intracellular | 1.3.1.1, 1.3.1.2 | PP_4038 | -
5,6-Dihydrouracil:NAD+ oxidoreductase | H(+) + NADH(2-) + uracil <=> 5,6-dihydrouracil + NAD(+) | intracellular | 1.3.1.1 | PP_4038 or MetaCyc_GIXO_4117_MONOMER | -
4-aminobutanal:NAD+ 1-oxidoreductase | H2O + 4-ammoniobutanal + NAD(+) <=> 2 H(+) + NADH(2-) + 4-aminobutanoate | intracellular | 1.2.1.-, 1.2.1.19, 1.2.1.3 | PP_5278 or PP_1481 or PP_2801 or PP_0545 or PP_2680 or PP_2694 or PP_5258 or MetaCyc_GIXO_1522_MONOMER or MetaCyc_GIXO_2877_MONOMER | -
3-Oxopropanoate:NAD+ oxidoreductase (decarboxylating, CoA-acetylating) | CoA + 3-oxopropanoate + NAD(+) <=> NADH(2-) + CO(2) + acetyl-CoA(4-) | intracellular | 1.2.1.-, 1.2.1.18, 1.2.1.27 | PP_0597 or PP_4667 or MetaCyc_GIXO_615_MONOMER or MetaCyc_GIXO_4754_MONOMER | -
3-Oxopropanoate:NADP+ oxidoreductase (decarboxylating, CoA-acetylating) | CO(2) + acetyl-CoA(4-) + NADPH <=> CoA + 3-oxopropanoate + NADP(+) | intracellular | 1.2.1.-, 1.2.1.18 | PP_0597 or PP_4667 | -
L-Alanine:3-oxopropanoate aminotransferase | 3-oxopropanoate + L-alanine zwitterion <=> beta-alanine zwitterion + pyruvate | intracellular | 2.6.1.18 | PP_0596 or MetaCyc_GIXO_614_MONOMER | -
N-Carbamoyl-beta-alanine amidohydrolase | 2 H(+) + H2O + N-carbamoyl-beta-alaninate <=> CO(2) + beta-alanine zwitterion + NH4(+) | intracellular | 3.5.1.6 | PP_0614 or PP_4034 | -
(R)-Pantoate:beta-alanine ligase (AMP-forming) | H(+) + diphosphate(3-) + AMP + (R)-pantothenate <=> beta-alanine zwitterion + ATP + (R)-pantoate | intracellular | 6.3.2.1 | PP_4700 or MetaCyc_GIXO_4792_MONOMER | -
3-aminopropanal:NAD+ oxidoreductase | H2O + 3-ammoniopropanal + NAD(+) <=> 2 H(+) + NADH(2-) + beta-alanine zwitterion | intracellular | 1.2.1.-, 1.2.1.19, 1.2.1.3, 1.2.1.5, 1.2.1.8 | PP_0545 or PP_2680 or PP_2694 or PP_5258 | -
beta-alanine:2-oxoglutarate aminotransferase | 3-oxopropanoate + L-glutamate <=> beta-alanine zwitterion + 2-oxoglutarate | intracellular | 2.6.1.19, 2.6.1.55 | PP_0596 or MetaCyc_GIXO_222_MONOMER | -
Propanoyl-CoA:(acceptor) 2,3-oxidoreductase | H(+) + propionyl-CoA(4-) + FAD <=> H(+) + FADH2 + acryloyl-CoA(4-) | intracellular | 1.3.8.7, 1.3.99.3 | PP_2437 or PP_2793 | -
3-Hydroxypropionyl-CoA hydro-lyase | H2O + acryloyl-CoA(4-) <=> 3-hydroxypropanoyl-CoA(4-) | intracellular | 4.2.1.116, 4.2.1.17 | PP_1845 or PP_2136 or PP_2217 or PP_3284 or PP_4030 | -
S-adenosylmethioninamine:spermidine 3-aminopropyltransferase | H(+) + 5'-S-methyl-5'-thioadenosine + spermine(4+) <=> spermidine(3+) + S-adenosylmethioninaminium | intracellular | 2.5.1.16, 2.5.1.22 | - | -

Genes: PP_4038, PP_0614, PP_4034, PP_5278, PP_1481, PP_2801, PP_0545, PP_2680, PP_2694, PP_5258, MetaCyc_GIXO_1522_MONOMER, MetaCyc_GIXO_2877_MONOMER, PP_2437, PP_2793, PP_1845, PP_2136, PP_2217, PP_3284, PP_4030, PP_0597, PP_4667, MetaCyc_GIXO_615_MONOMER, MetaCyc_GIXO_4754_MONOMER, PP_0596, MetaCyc_GIXO_614_MONOMER, PP_4700, MetaCyc_GIXO_4792_MONOMER, MetaCyc_GIXO_222_MONOMER, MetaCyc_GIXO_4117_MONOMER